# Steroid degradation - Burkholderia mallei 23344
KEGG pathway bmal00984
Organism: Burkholderia mallei 23344 (Prokaryotes > Bacteria > Betaproteobacteria > Burkholderia)
Projected from a reference pathway through KEGG orthologs, so not all of it need apply to this organism.
Class: Metabolism > Xenobiotics biodegradation and metabolism

## Reactions
  Cholesterol => Cholest-4-en-3-one. Cholesterol + Oxygen <=> Cholest-4-en-3-one + Hydrogen peroxide (R01459, EC 1.1.3.6). Catalysed by cholesterol oxidase: DM55_3781.
  3-[(3aS,4S,5R,7aS)-5-Hydroxy-7a-methyl-1-oxooctahydro-1H-inden-4-yl]-3-oxopropanoyl-CoA => Acetyl-CoA + (3aS,4S,5R,7aS)-5-Hydroxy-7a-methyl-1-oxooctahydro-1H-indene-4-carboxyl-CoA. 3-[(3aS,4S,5R,7aS)-5-Hydroxy-7a-methyl-1-oxooctahydro-1H-inden-4-yl]-3-oxopropanoyl-CoA + CoA <=> (3aS,4S,5R,7aS)-5-Hydroxy-7a-methyl-1-oxooctahydro-1H-indene-4-carboxyl-CoA + Acetyl-CoA (R13479, EC 2.3.1.16). Catalysed by acetyl-CoA acyltransferase: DM55_1602, DM55_73.
  9-Carboxy-6-methyl-3,7-dioxononanoyl-CoA => Acetyl-CoA + 7-Carboxy-4-methyl-5-oxoheptanoyl-CoA. 9-Carboxy-6-methyl-3,7-dioxononanoyl-CoA + CoA <=> 7-Carboxy-4-methyl-5-oxoheptanoyl-CoA + Acetyl-CoA (R13483, EC 2.3.1.16). Catalysed by acetyl-CoA acyltransferase: DM55_1602, DM55_73.
  (25R)-3-Oxocholest-4-en-26-oyl-CoA <=> (25S)-3-Oxocholest-4-en-26-oyl-CoA (R13462, EC 5.1.99.4). Catalysed by alpha-methylacyl-CoA racemase: DM55_1173.
  3,24-Dioxocholest-4-en-26-oyl-CoA => Propanoyl-CoA + 3-Oxochol-4-en-24-oyl-CoA. 3,24-Dioxocholest-4-en-26-oyl-CoA + CoA <=> 3-Oxochol-4-en-24-oyl-CoA + Propanoyl-CoA (R13467, EC 2.3.1.16). Catalysed by acetyl-CoA acyltransferase: DM55_1602, DM55_73.
  3,22-Dioxochol-4-en-24-oyl-CoA => Acetyl-CoA + 3-Oxopregnene-20-carboxyl-CoA. 3,22-Dioxochol-4-en-24-oyl-CoA + CoA <=> 3-Oxopregnene-20-carboxyl-CoA + Acetyl-CoA (R13471, EC 2.3.1.16). Catalysed by acetyl-CoA acyltransferase: DM55_1602, DM55_73.
